Alanine, aspartate and glutamate metabolism in an organism or community that the file does not name
Subsystem of Aliivibrio_sp_A37_bc81_testmultiplegenomes (TheMEMOLab/SalmonMicrobialGenomeAtlas_SMGA), a genome-scale metabolic model of an organism or community that the file does not name. It holds 19 reactions and 28 genes.
The model file names no subsystems; reactions are grouped by the subsystem or pathway that their identifiers have in BiGG, VMH, KEGG or MetaCyc, so a group may be only a fragment of its pathway.

1. Carbon dioxide ammonia ligase ADP forming carbamate phosphorylating, EC 6.3.4.16, 6.3.4.16-
   2 ATP + H2O + CO2 + Ammonium -> 3 H+ + 2 ADP + Phosphate + Carbamoyl phosphate  (cytosol)
   Genes: Aliivibrio_sp._A37_bc81__testmultiplegenomes.RAST.CDS.1557

2. L Alanine glyoxylate aminotransferase, EC 2.6.1.44
   L-Alanine + Glyoxylate <-> Pyruvate + Glycine  (cytosol)
   Genes: Aliivibrio_sp._A37_bc81__testmultiplegenomes.RAST.CDS.2392 or Aliivibrio_sp._A37_bc81__testmultiplegenomes.RAST.CDS.2393

3. L Alanine 2 oxoglutarate aminotransferase, EC 2.6.1.2
   2-Oxoglutarate + L-Alanine <-> Pyruvate + L-Glutamate  (cytosol)
   Genes: Aliivibrio_sp._A37_bc81__testmultiplegenomes.RAST.CDS.1164 or Aliivibrio_sp._A37_bc81__testmultiplegenomes.RAST.CDS.1163

4. L Glutamate NADP plus oxidoreductase transaminating, EC 1.4.1.13
   NADP+ + 2 L-Glutamate <-> H+ + NADPH + 2-Oxoglutarate + L-Glutamine  (cytosol)
   Genes: (Aliivibrio_sp._A37_bc81__testmultiplegenomes.RAST.CDS.569 or Aliivibrio_sp._A37_bc81__testmultiplegenomes.RAST.CDS.1608 or Aliivibrio_sp._A37_bc81__testmultiplegenomes.RAST.CDS.1018) and Aliivibrio_sp._A37_bc81__testmultiplegenomes.RAST.CDS.1609

5. L glutamate NAD plus oxidoreductase deaminating, EC 1.4.1.2, 1.4.1.3, 1.4.1.4
   H2O + NAD+ + L-Glutamate <-> H+ + Ammonium + NADH + 2-Oxoglutarate  (cytosol)
   Genes: Aliivibrio_sp._A37_bc81__testmultiplegenomes.RAST.CDS.696

6. L Glutamate NADP plus oxidoreductase deaminating, EC 1.4.1.3, 1.4.1.4
   H2O + NADP+ + L-Glutamate <-> H+ + Ammonium + NADPH + 2-Oxoglutarate  (cytosol)
   Genes: (Aliivibrio_sp._A37_bc81__testmultiplegenomes.RAST.CDS.1018 or Aliivibrio_sp._A37_bc81__testmultiplegenomes.RAST.CDS.1608 or Aliivibrio_sp._A37_bc81__testmultiplegenomes.RAST.CDS.569) or Aliivibrio_sp._A37_bc81__testmultiplegenomes.RAST.CDS.1609

7. L Aspartate 2 oxoglutarate aminotransferase, EC 2.6.1.1
   2-Oxoglutarate + L-Aspartate <-> L-Glutamate + Oxaloacetate  (cytosol)
   Genes: Aliivibrio_sp._A37_bc81__testmultiplegenomes.RAST.CDS.4072 or (Aliivibrio_sp._A37_bc81__testmultiplegenomes.RAST.CDS.3391 or Aliivibrio_sp._A37_bc81__testmultiplegenomes.RAST.CDS.955)

8. L Glutamate ammonia ligase ADP forming, EC 6.3.1.2
   ATP + Ammonium + L-Glutamate -> H+ + ADP + Phosphate + L-Glutamine  (cytosol)
   Genes: Aliivibrio_sp._A37_bc81__testmultiplegenomes.RAST.CDS.2146

9. L Glutamine amidohydrolase, EC 3.5.1.2, 3.5.1.38, 6.3.5.4
   H2O + L-Glutamine -> Ammonium + L-Glutamate  (cytosol)
   Genes: Aliivibrio_sp._A37_bc81__testmultiplegenomes.RAST.CDS.2477 or Aliivibrio_sp._A37_bc81__testmultiplegenomes.RAST.CDS.2541 or Aliivibrio_sp._A37_bc81__testmultiplegenomes.RAST.CDS.2540

10. L glutamate 1 carboxy lyase 4 aminobutanoate forming, EC 4.1.1.15
   H+ + L-Glutamate -> CO2 + 4-Aminobutanoate  (cytosol)
   Genes: Aliivibrio_sp._A37_bc81__testmultiplegenomes.RAST.CDS.480 or Aliivibrio_sp._A37_bc81__testmultiplegenomes.RAST.CDS.291

11. S 1 pyrroline 5 carboxylate NADP plus oxidoreductase, EC 1.5.1.12
   2 H2O + NADP+ + 1-Pyrroline-5-carboxylate <-> H+ + NADPH + L-Glutamate  (cytosol)
   Genes: Aliivibrio_sp._A37_bc81__testmultiplegenomes.RAST.CDS.2732

12. L glutamine D fructose 6 phosphate isomerase deaminating, EC 2.6.1.16
   L-Glutamine + D-Fructose 6-phosphate <-> L-Glutamate + D-Glucosamine 6-phosphate  (cytosol)
   Genes: Aliivibrio_sp._A37_bc81__testmultiplegenomes.RAST.CDS.1849

13. L aspartate L glutamine amido ligase AMP forming, EC 6.3.5.4
   ATP + H2O + L-Glutamine + L-Aspartate -> 2 H+ + Diphosphate + AMP + L-Glutamate + L-Asparagine  (cytosol)
   Genes: Aliivibrio_sp._A37_bc81__testmultiplegenomes.RAST.CDS.187

14. L Asparagine amidohydrolase, EC 3.5.1.1, 3.5.1.38
   H2O + L-Asparagine -> Ammonium + L-Aspartate  (cytosol)
   Genes: Aliivibrio_sp._A37_bc81__testmultiplegenomes.RAST.CDS.1133

15. L Aspartic acid oxygen oxidoreductase deaminating, EC 1.4.3.16, 1.4.3.2
   H2O + O2 + L-Aspartate -> Hydrogen peroxide + Ammonium + Oxaloacetate  (cytosol)
   Genes: Aliivibrio_sp._A37_bc81__testmultiplegenomes.RAST.CDS.1578

16. L Aspartate ammonia lyase, EC 3.5.1.38, 4.3.1.1
   L-Aspartate <-> Ammonium + Fumarate  (cytosol)
   Genes: Aliivibrio_sp._A37_bc81__testmultiplegenomes.RAST.CDS.1836

17. 2 Nomega L argininosuccinate arginine lyase fumarate forming, EC 4.3.2.1
   N(omega)-(L-Arginino)succinate <-> Fumarate + L-Arginine  (cytosol)
   Genes: Aliivibrio_sp._A37_bc81__testmultiplegenomes.RAST.CDS.1785

18. L Citrulline L aspartate ligase AMP forming, EC 6.3.4.5
   ATP + L-Aspartate + L-Citrulline -> 2 H+ + Diphosphate + AMP + N(omega)-(L-Arginino)succinate  (cytosol)
   Genes: Aliivibrio_sp._A37_bc81__testmultiplegenomes.RAST.CDS.1786

19. L Alanine NAD plus oxidoreductase deaminating, EC 1.4.1.1
   H2O + NAD+ + L-Alanine <-> H+ + Pyruvate + Ammonium + NADH  (cytosol)
   Genes: Aliivibrio_sp._A37_bc81__testmultiplegenomes.RAST.CDS.302